glutathione-glutaredoxin redox reactions in an organism or community that the file does not name
Subsystem of A_muciniphila_BAA835 (cumbof/muODE), a genome-scale metabolic model of an organism or community that the file does not name. It holds 3 reactions.

1. Glutathione:protein-disulfide oxidoreductase, EC 1.8.4.2
   2 GSH + Insulin ⇌ Oxidized glutathione + Insulin dithiol  (cytosol)

2. Glutathione:protein-disulfide oxidoreductase, EC 1.8.4.2
   Oxidized glutathione + Protein dithiol ⇌ 2 GSH + Protein disulfide  (cytosol)
   KEGG R03915; MetaNetX MNXR100445

3. glutaredoxin reductase, EC 1.8.4.2
   2 GSH + glutaredoxin (oxidized) ⇌ Oxidized glutathione + glutaredoxin (reduced)  (cytosol)